AGORA2 Enterococcus faecium E1578: Vitamin B2 metabolism
Organism: Enterococcus faecium E1578
4 reactions and 6 genes.

1. Ferroxidase, EC 1.16.3.1
   4 Fe2+ + 4 H+ + O2 -> 4 Fe3+ + 2 H2O  (cytosol)
   Genes: OIC_RS07210 or OIC_RS16965
   MetaNetX MNXR2250

2. GTP diphosphokinase, EC 2.7.6.5
   ATP + GTP -> AMP + Guanosine 3-diphosphate 5-triphosphate + H+  (cytosol)
   Genes: (OIC_RS19330 or OIC_RS16575) or OIC_RS16470
   MetaNetX MNXR69192

3. Riboflavin Kinase, EC 2.7.1.26
   ATP + Riboflavin -> ADP + FMN + H+  (cytosol)
   Genes: 1138900.3.1005_17_19.peg
   KEGG R00549; MetaNetX MNXR103429

4. FMN Adenylyltransferase, EC 2.7.7.2
   ATP + FMN + H+ -> FAD + Diphosphate  (cytosol)
   Genes: 1138900.3.1005_17_19.peg
   Rhea 17240; KEGG R00161; MetaNetX MNXR95501